# RNA polymerase - Paenibacillus sp. FSL R7-0273
KEGG pathway paea03020
Organism: Paenibacillus sp. FSL R7-0273 (Prokaryotes > Bacteria > Bacilli > Paenibacillus)
The steps and any description are KEGG's general ones. This genome's genes are matched to them by orthology.
Class: Genetic Information Processing > Transcription

Genes:
- R70723_29675: DNA-directed RNA polymerase subunit beta [K03043; EC 2.7.7.6]
- R70723_29670: DNA-directed RNA polymerase subunit beta' [K03046; EC 2.7.7.6]
- R70723_29480: DNA-directed RNA polymerase subunit alpha [K03040; EC 2.7.7.6]
- R70723_13635: DNA-directed RNA polymerase subunit omega [K03060; EC 2.7.7.6]
- R70723_00575: DNA-directed RNA polymerase subunit delta [K03048]
